One subsystem of AGORA2 Clostridium perfringens str 13, a genome-scale metabolic model of Clostridium perfringens str 13, version 2.01: 4 reactions and 7 genes.

1. Adenine Phosphoribosyltransferase, EC 2.4.2.7, 2.4.2.8
   Adenine + 5-Phospho-alpha-D-ribose 1-diphosphate → AMP + Diphosphate  (cytosol)
   Genes: CPE_RS09955 or I6G60_RS05650
   Rhea 16612; KEGG R00190; MetaNetX MNXR95482

2. Guanine Phosphoribosyltransferase, EC 2.4.2.22, 2.4.2.7, 2.4.2.8
   Guanine + 5-Phospho-alpha-D-ribose 1-diphosphate → GMP + Diphosphate  (cytosol)
   Genes: CPE_RS12865 or CPE_RS10065
   Rhea 25427; KEGG R01229; MetaNetX MNXR100409

3. Hypoxanthine Phosphoribosyltransferase (Hypoxanthine), EC 2.4.2.8
   Hypoxanthine + 5-Phospho-alpha-D-ribose 1-diphosphate → IMP + Diphosphate  (cytosol)
   Genes: CPE_RS10065 or CPE_RS12865
   Rhea 17976; KEGG R01132; MetaNetX MNXR100752

4. uracil phosphoribosyltransferase, EC 2.4.2.9
   5-Phospho-alpha-D-ribose 1-diphosphate + uracil → Diphosphate + UMP  (cytosol)
   Genes: CPE_RS09495 and (upp or CPE_RS11285 or CPE_RS09495)
   KEGG R00966; MetaNetX MNXR105142

Genes: CPE_RS09955, I6G60_RS05650, CPE_RS12865, CPE_RS10065, CPE_RS09495, upp, CPE_RS11285

Subsystem: Nucleotide salvage pathway